Thiamine metabolism in Bacillus thuringiensis subsp. konkukian (strain 97-27)
Subsystem of Path2Models BMID000000141862, a genome-scale metabolic model of Bacillus thuringiensis subsp. konkukian (strain 97-27). It holds 15 reactions and 20 genes.
The model assigns no subsystems; reactions are grouped by the KEGG pathway of their KEGG reaction, so a group may be only a fragment of its pathway. Arrows are two-way because the pipeline did not curate directions.

reaction | equation | compartment | EC | gene rule | PMID
ATP:thiamine-diphosphate phosphotransferase | Thiamin triphosphate + ADP <-> ATP + Thiamine diphosphate | intracellular | 2.7.4.15, 2.7.6.2 | BT9727_3600 | -
ATP:thiamine diphosphotransferase | H(+) + AMP + Thiamine diphosphate <-> ATP + Thiamine | intracellular | 2.7.6.2 | BT9727_3600 | -
Thiamin hydrolase | H2O + Thiamine <-> H(+) + 4-amino-5-hydroxymethyl-2-methylpyrimidine + 5-(2-hydroxyethyl)-4-methylthiazole | intracellular | 3.5.99.2 | BT9727_0635 or BT9727_2391 | -
R03472 | 4-amino-5-hydroxymethyl-2-methylpyrimidine <-> 5-amino-1-(5-phosphonato-D-ribosyl)imidazol-3-ium | intracellular | - | BT9727_4908 | -
ATP:4-amino-5-hydroxymethyl-2-methylpyrimidine 5-phosphotransferase | H(+) + ADP + 4-amino-2-methyl-5-phosphonatomethylpyrimidine(2-) <-> ATP + 4-amino-5-hydroxymethyl-2-methylpyrimidine | intracellular | 2.7.1.49 | BT9727_0644 | -
ATP:4-methyl-5-(2-hydroxyethyl)-thiazole 2-phosphotransferase | H(+) + ADP + 4-methyl-5-(2-phosphonatooxyethyl)thiazole(2-) <-> ATP + 5-(2-hydroxyethyl)-4-methylthiazole | intracellular | 2.7.1.50 | BT9727_0352 or MetaCyc_GJID_412_MONOMER | -
Thiamin-triphosphate phosphohydrolase | Thiamin triphosphate + H2O <-> H(+) + Thiamine diphosphate + phosphate | intracellular | 3.6.1.28 | BT9727_3600 | -
ATP:thiamin-phosphate phosphotransferase | ATP + thiamine(1+) monophosphate(2-) <-> ADP + Thiamine diphosphate | intracellular | 2.7.4.16 | - | -
glycine oxidase | 2-iminoacetate <-> glycine | intracellular | 1.4.3.19 | BT9727_0640 | -
L-cysteine:[ThiI] sulfurtransferase | L-cysteine zwitterion + [Enzyme]-cysteine <-> L-alanine zwitterion + [Enzyme]-S-sulfanylcysteine | intracellular | 2.8.1.7 | BT9727_4129 or BT9727_4165 or BT9727_4382 or BT9727_4690 | -
R07461 | [Enzyme]-S-sulfanylcysteine + C15813 <-> C15814 | intracellular | - | BT9727_4381 | -
ATP:4-amino-2-methyl-5-phosphomethylpyrimidine phosphotransferase | 2-Methyl-4-amino-5-hydroxymethylpyrimidine diphosphate + ADP <-> ATP + 4-amino-2-methyl-5-phosphonatomethylpyrimidine(2-) | intracellular | 2.7.4.7 | BT9727_0644 or MetaCyc_GJID_741_MONOMER or MetaCyc_GJID_5185_MONOMER | -
2-methyl-4-amino-5-hydroxymethylpyrimidine-diphosphate:4-methyl-5-(2-phosphoethyl)-thiazole 2-methyl-4-aminopyridine-5-methenyltransferase | H(+) + 2-Methyl-4-amino-5-hydroxymethylpyrimidine diphosphate + 4-methyl-5-(2-phosphonatooxyethyl)thiazole(2-) <-> diphosphate(3-) + thiamine(1+) monophosphate(2-) | intracellular | 2.5.1.3 | BT9727_0353 or MetaCyc_GJID_413_MONOMER or MetaCyc_GJID_736_MONOMER | -
1-Deoxy-D-xylulose-5-phosphate pyruvate-lyase (carboxylating) | H(+) + pyruvate + D-glyceraldehyde 3-phosphate <-> CO(2) + 1-deoxy-D-xylulose 5-phosphate(2-) | intracellular | 2.2.1.7 | BT9727_3919 or MetaCyc_GJID_3992_MONOMER | -
2-(2-carboxy-4-methylthiazol-5-yl)ethyl phosphate isomerase | 2-(2-carboxy-4-methylthiazol-5-yl)ethyl phosphate <-> (R,Z)- 2-(2-carboxy-4-methylthiazol-5(2H)-ylidene)ethyl phosphate | intracellular | 5.3.99.10 | - | -

Genes: BT9727_3600, BT9727_0635, BT9727_2391, BT9727_0640, BT9727_4381, BT9727_4129, BT9727_4165, BT9727_4382, BT9727_4690, BT9727_4908, BT9727_0352, MetaCyc_GJID_412_MONOMER, BT9727_0644, MetaCyc_GJID_741_MONOMER, MetaCyc_GJID_5185_MONOMER, BT9727_0353, MetaCyc_GJID_413_MONOMER, MetaCyc_GJID_736_MONOMER, BT9727_3919, MetaCyc_GJID_3992_MONOMER